SRR9274583.asm1 (Gibbons-Lab/2021_microbiome_course_data): Cysteine Metabolism
Organism: an organism or community that the file does not name
13 reactions and 12 genes.
The model file names no subsystems; reactions are grouped by the subsystem or pathway that their identifiers have in BiGG, VMH, KEGG or MetaCyc, so a group may be only a fragment of its pathway.

1. 3-sulfino-alanine transaminase (irreversible) (3SALATAi), EC 2.6.1.1
   3-Sulfino-L-alanine + 2-Oxoglutarate + H+ <=> 3-Sulfinopyruvate + L-Glutamate  (cytosol)
   Genes: k141_48_69 or k141_74_61

2. Alanyl aminopeptidase (cys-gly) (AMPTASECG), EC 3.4.11.1, 3.4.11.2, 3.4.11.23, 3.4.13.-, 3.4.13.18
   Cys Gly + H2O => L-Cysteine + Glycine  (cytosol)
   Genes: k141_39_29 or k141_74_186 or k141_74_215 or k141_74_55

3. Cysteine Desulfhydrase (CYSDS), EC 4.4.1.1, 4.4.1.28, 4.4.1.8
   L-Cysteine + H2O => Hydrogen sulfide + Ammonium + Pyruvate  (cytosol)
   Genes: k141_19_99 or k141_39_21 or k141_61_38

4. Cysteine synthase (CYSS), EC 2.5.1.47, 2.5.1.65
   O-Acetyl-L-serine + Hydrogen sulfide => Acetate + L-Cysteine + H+  (cytosol)
   Genes: k141_19_100 or k141_61_27

5. Cysteine desulfurase (CYSDSF)
   L-Cysteine <=> L-Alanine + Sulfur  (cytosol)
   Genes: k141_74_215

6. Cysteine transaminase (CYSTA), EC 2.6.1.1, 2.6.1.3
   2-Oxoglutarate + L-Cysteine => L-Glutamate + Mercaptopyruvate  (cytosol)
   Genes: k141_48_69 or k141_74_61

7. Cysteine synthase (CYSS_2), EC 2.5.1.47, 2.5.1.65
   O-Acetyl-L-serine + Hydrogen sulfide => Acetate + L-Cysteine + H+  (cytosol)
   Genes: k141_19_100

8. ASPA2
   3-Sulfino-L-alanine + 2-Oxoglutarate + H+ => 3-Sulfinopyruvate + L-Glutamate  (cytosol)
   Genes: k141_48_69

9. Phosphoadenylyl-sulfate reductase (thioredoxin) (PAPSR), EC 1.8.4.8
   3'-Phosphoadenylyl sulfate + Reduced thioredoxin => 2 H+ + Adenosine 3',5'-bisphosphate + Sulfite + Oxidized thioredoxin  (cytosol)
   Genes: k141_74_7

10. Serine O-acetyltransferase (SERAT), EC 2.3.1.30
   Acetyl-CoA + L-Serine <=> O-Acetyl-L-serine + CoA  (cytosol)

11. Cysteine synthase  Thiosulfate (AHSERL4), EC 2.5.1.47, 2.5.1.49, 4.2.99.8
   O-Acetyl-L-serine + Reduced thioredoxin + Thiosulfate => Acetate + L-Cysteine + H+ + Sulfite + Oxidized thioredoxin  (cytosol)
   Genes: k141_19_100 or k141_61_27

12. O-acetyl-L-serine sulfhydrylase (SLCYSS), EC 2.5.1.47
   O-Acetyl-L-serine + Thiosulfate => Acetate + S-Sulfo-L-cysteine  (cytosol)
   Genes: k141_19_100 or k141_39_21

13. S-sulfo-L-cysteine sulfite lyase (SCYSSL)
   2 Reduced glutathione + S-Sulfo-L-cysteine => L-Cysteine + Oxidized glutathione + H+ + Sulfite  (cytosol)